One subsystem of KBase model GCF_000019285.1, a genome-scale metabolic model of Francisella philomiragia subsp. philomiragia ATCC 25017: 7 reactions and 7 genes.
The model file names no subsystems; reactions are grouped by the subsystem or pathway that their identifiers have in BiGG, VMH, KEGG or MetaCyc, so a group may be only a fragment of its pathway.

- H2O + NAD + D-Erythrose4-phosphate => NADH + 2 H+ + 4-Phosphoerythronate in the cytosol. D-erythrose 4-phosphate:NAD+ oxidoreductase (EC 1.2.1.72), encoded by FPHI_RS07040. KEGG R01825.
- ATP + Pyridoxal <=> ADP + Pyridoxal phosphate + H+ in the cytosol. ATP:pyridoxal 5'-phosphotransferase (EC 2.7.1.35), encoded by FPHI_RS03230. KEGG R00174.
- H2O + 4-(Phosphonooxy)-threonine => Phosphate + 4-Hydroxy-L-threonine in the cytosol. O-Phospho-4-hydroxy-L-threonine phospho-lyase (adding water) (EC 4.2.3.1), encoded by FPHI_RS08045 and FPHI_RS01550. KEGG R05086.
- ATP + Pyridoxol <=> ADP + H+ + Pyridoxine phosphate in the cytosol. ATP:pyridoxine 5'-phosphotransferase (EC 2.7.1.-, 2.7.1.35), encoded by FPHI_RS03230. KEGG R01909.
- ATP + PM <=> ADP + H+ + Pyridoxamine phosphate in the cytosol. ATP:pyridoxal 5'-phosphotransferase (EC 2.7.1.35), encoded by FPHI_RS03230. KEGG R02493.
- L-Glutamine + Glyceraldehyde3-phosphate + D-Ribulose5-phosphate => 3 H2O + Phosphate + Pyridoxal phosphate + L-Glutamate + H+ in the cytosol. Pyridoxal 5-phosphate synthase, encoded by FPHI_RS01190 or FPHI_RS01195.
- 2-Oxoglutarate + 4-(Phosphonooxy)-threonine <=> L-Glutamate + 2-Oxo-3-hydroxy-4-phosphobutanoate in the cytosol. O-Phospho-4-hydroxy-L-threonine:2-oxoglutarate aminotransferase (EC 2.6.1.52), encoded by FPHI_RS09545. KEGG R05085.

Genes: FPHI_RS07040, FPHI_RS03230, FPHI_RS08045, FPHI_RS01550, FPHI_RS01190, FPHI_RS01195, FPHI_RS09545

Subsystem: Vitamin B6 metabolism